AGORA2 Cutibacterium acnes HL046PA1: Zeatin biosynthesis
Organism: Cutibacterium acnes HL046PA1
3 reactions and 3 genes.

reaction | equation | compartment | EC | gene rule | PMID
2-Isopentenyl-diphosphate:ATP delta2-isopentenyltransferase | ATP + Dimethylallyl diphosphate + proton ⇌ Isopentenyladenosine-5-triphosphate + Diphosphate | cytosol | - | WP_002517047.1 or HMPREF9592_RS07385 | -
O-Acetyl-L-serine acetate-lyase (adding N6-substituted adenine) | O-Acetyl-L-serine + trans-Zeatin ⇌ Acetate + proton + Lupinate | cytosol | - | WP_032500073.1 | -
2-Isopentenyl-diphosphate:ADP delta2-isopentenyltransferase | ADP + Dimethylallyl diphosphate + proton ⇌ Isopnetenyladenosine-5-diphosphate + Diphosphate | cytosol | - | HMPREF9592_RS07385 or WP_002517047.1 | -

Genes: WP_002517047.1, HMPREF9592_RS07385, WP_032500073.1